Fructose and mannose metabolism in Limosilactobacillus reuteri
Subsystem of Lactobacillus reuteri strain MD IIE-43 (Tjmoutinho/Lactobacillus), a genome-scale metabolic model of Limosilactobacillus reuteri. It holds 7 reactions and 7 genes.
The model file names no subsystems; reactions are grouped by the subsystem or pathway that their identifiers have in BiGG, VMH, KEGG or MetaCyc, so a group may be only a fragment of its pathway.

1. D-Glucitol:NAD+ 2-oxidoreductase (rxn00634_c), EC 1.1.1.124, 1.1.1.138, 1.1.1.14
   NAD + Sorbitol <=> NADH + H+ + D-Fructose  (cytosol)
   Genes: 1598_._283_._peg_._864

2. ATP:D-fructose 1-phosphotransferase (rxn00627_c), EC 2.7.1.3
   ATP + D-Fructose <=> ADP + H+ + D-fructose-1-phosphate  (cytosol)
   Genes: 1598_._283_._peg_._1074

3. ATP:D-fructose-1-phosphate 6-phosphotransferase (rxn01492_c), EC 2.7.1.56
   ATP + D-fructose-1-phosphate <=> ADP + H+ + D-fructose-1,6-bisphosphate  (cytosol)
   Genes: 1598_._283_._peg_._1605

4. D-Fructose 1-phosphate D-glyceraldehyde-3-phosphate-lyase (rxn01870_c), EC 4.1.2.13
   D-fructose-1-phosphate <=> Glycerone-phosphate + D-Glyceraldehyde  (cytosol)
   Genes: 1598_._283_._peg_._1440

5. L-Rhamnulose-1-phosphate lactaldehyde-lyase (rxn01621_c), EC 4.1.2.19
   L-Rhamnulose 1-phosphate <=> Glycerone-phosphate + L-Lactaldehyde  (cytosol)
   Genes: 1598_._283_._peg_._457

6. ATP:D-glyceraldehyde 3-phosphotransferase (rxn00780_c), EC 2.7.1.28
   ATP + D-Glyceraldehyde <=> ADP + H+ + Glyceraldehyde3-phosphate  (cytosol)
   Genes: 1598_._283_._peg_._335

7. D-Mannose 6-phosphate 1,6-phosphomutase (rxn01329_c), EC 5.4.2.8
   D-mannose-6-phosphate <=> D-Mannose1-phosphate  (cytosol)
   Genes: 1598_._283_._peg_._963

Genes: 1598_._283_._peg_._335, 1598_._283_._peg_._1605, 1598_._283_._peg_._1074, 1598_._283_._peg_._1440, 1598_._283_._peg_._864, 1598_._283_._peg_._457, 1598_._283_._peg_._963